Path2Models BMID000000142490: Phosphonate and phosphinate metabolism
Organism: Escherichia coli O7:K1 str. CE10
6 reactions and 9 genes.
The model assigns no subsystems; reactions are grouped by the KEGG pathway of their KEGG reaction, so a group may be only a fragment of its pathway. Arrows are two-way because the pipeline did not curate directions.

1. Phosphonoacetate phosphonohydrolase, EC 3.11.1.2
   H2O + hydrogen phosphonatoacetate(2-) <-> H(+) + acetate + phosphate  (intracellular)
   Genes: CE10_4824
   KEGG R00318

2. acetyl-CoA:demethylphosphinothricin N-acetyltransferase, EC 2.3.1.-
   H(+) + CoA + N-acetyl demethylphosphinothricin <-> acetyl-CoA(4-) + demethyl-phosphinothricin  (intracellular)
   Genes: CE10_1641
   KEGG R08871

3. RXN0-6732.c, EC 2.7.8.37
   H(+) + methylphosphonate + ATP <-> alpha-D-ribose 1-methylphosphonate 5-triphosphate + adenine  (intracellular)
   Genes: CE10_4813 or CE10_4816 or CE10_4817 or CE10_4818
   KEGG R10185

4. RXN0-6733.c, EC 3.6.1.63
   2 H(+) + diphosphate(3-) + alpha-D-ribose 1-methylphosphonate 5-phosphate <-> alpha-D-ribose 1-methylphosphonate 5-triphosphate + H2O  (intracellular)
   Genes: CE10_4812
   KEGG R10186

5. alpha-D-Ribose 1-methylphosphonate 5-phosphate <=> alpha-D-Ribose-1,2-cyclic-phosphate-5-phosphate + Methane, EC 4.7.1.1
   alpha-D-ribose 1-methylphosphonate 5-phosphate <-> kegg_C20440 + methane  (intracellular)
   Genes: CE10_4815
   KEGG R10204

6. alpha-D-Ribose-1,2-cyclic-phosphate-5-phosphate + H2O <=> D-Ribose 1,5-bisphosphate, EC 3.1.4.55
   kegg_C20440 + H2O <-> alpha-D-ribose 1,5-bisphosphate  (intracellular)
   Genes: CE10_4809
   KEGG R10205

Genes: CE10_4824, CE10_1641, CE10_4813, CE10_4816, CE10_4817, CE10_4818, CE10_4812, CE10_4815, CE10_4809